One subsystem of Model Exported from COBRA Toolbox (emilpaulitz/PCM), a genome-scale metabolic model of an organism or community that the file does not name: 15 reactions and 3 genes.

- UDP-alpha-D-galactose [chloroplast] + [GL0201] DG(18:2(9Z,12Z)/18:2(9Z,12Z)) [chloroplastMembrane] + 0.447505 prot_standard [chloroplast] -> Uridine diphosphate [chloroplast] + H+, proton [chloroplast] + [GL0501] MGDG(18:2(9Z,12Z)/18:2(9Z,12Z)) [chloroplastMembrane]. monogalactosyldiacylglycerol synthase (EC 2.4.1.46), no gene assigned.
- O2, oxygen [chloroplast] + 2 H+, proton [chloroplast] + 2 Reduced ferredoxin [chloroplast] + [GL0501] MGDG(18:1(9Z)/18:2(9Z,12Z)) [chloroplastMembrane] + 91.6688 prot_G01083 [chloroplast] -> 2 H2O, water [chloroplast] + 2 Oxidized ferredoxin [chloroplast] + [GL0501] MGDG(18:2(9Z,12Z)/18:2(9Z,12Z)) [chloroplastMembrane]. omega-6 fatty acid desaturase, chloroplastic (EC 1.14.19.23), encoded by ATSus_1_4G38200.
- O2, oxygen [chloroplast] + 2 H+, proton [chloroplast] + 2 Reduced ferredoxin [chloroplast] + [GL0501] MGDG(18:2(9Z,12Z)/18:2(9Z,12Z)) [chloroplastMembrane] + 70.4346 prot_G00819 [chloroplast] -> 2 H2O, water [chloroplast] + 2 Oxidized ferredoxin [chloroplast] + [GL0501] MGDG(18:2(9Z,12Z)_18:3(9Z,12Z,15Z)) [chloroplastMembrane]. sn-2 acyl-lipid omega-3 desaturase, chloroplastic (EC 1.14.19.35), encoded by ATSus_1_3G20060.
- O2, oxygen [chloroplast] + 2 H+, proton [chloroplast] + 2 Reduced ferredoxin [chloroplast] + [GL0501] MGDG(18:2(9Z,12Z)_18:3(9Z,12Z,15Z)) [chloroplastMembrane] + 70.4346 prot_G00819 [chloroplast] -> 2 H2O, water [chloroplast] + 2 Oxidized ferredoxin [chloroplast] + [GL0501] MGDG(18:3(9Z,12Z,15Z)/18:3(9Z,12Z,15Z)) [chloroplastMembrane]. sn-2 acyl-lipid omega-3 desaturase, chloroplastic (EC 1.14.19.35), encoded by ATSus_1_3G20060.
- O2, oxygen [chloroplast] + 2 H+, proton [chloroplast] + 2 Reduced ferredoxin [chloroplast] + [GL0501] MGDG(18:2(9Z,12Z)_18:3(9Z,12Z,15Z)) [chloroplastMembrane] + 69.0637 prot_G01522 [chloroplast] -> 2 H2O, water [chloroplast] + 2 Oxidized ferredoxin [chloroplast] + [GL0501] MGDG(18:3(9Z,12Z,15Z)/18:3(9Z,12Z,15Z)) [chloroplastMembrane]. sn-2 acyl-lipid omega-3 desaturase, chloroplastic (EC 1.14.19.35), encoded by ATSus_1_5G14330.
- O2, oxygen [chloroplast] + 2 H+, proton [chloroplast] + 2 Reduced ferredoxin [chloroplast] + [GL0501] MGDG(18:2(9Z,12Z)/18:2(9Z,12Z)) [chloroplastMembrane] + 69.0637 prot_G01522 [chloroplast] -> 2 H2O, water [chloroplast] + 2 Oxidized ferredoxin [chloroplast] + [GL0501] MGDG(18:2(9Z,12Z)_18:3(9Z,12Z,15Z)) [chloroplastMembrane]. sn-2 acyl-lipid omega-3 desaturase, chloroplastic (EC 1.14.19.35), encoded by ATSus_1_5G14330.
- O2, oxygen [chloroplast] + 2 H+, proton [chloroplast] + 2 Reduced ferredoxin [chloroplast] + [GL0501] DGDG(18:1(9Z)_18:2(9Z,12Z)) [chloroplastMembrane] + 91.6688 prot_G01083 [chloroplast] -> 2 H2O, water [chloroplast] + 2 Oxidized ferredoxin [chloroplast] + [GL0501] DGDG(18:2(9Z,12Z)/18:2(9Z,12Z)) [chloroplastMembrane]. omega-6 fatty acid desaturase, chloroplastic (EC 1.14.19.23), encoded by ATSus_1_4G38200.
- O2, oxygen [chloroplast] + 2 H+, proton [chloroplast] + 2 Reduced ferredoxin [chloroplast] + [GL0501] DGDG(18:2(9Z,12Z)/18:2(9Z,12Z)) [chloroplastMembrane] + 70.4346 prot_G00819 [chloroplast] -> 2 H2O, water [chloroplast] + 2 Oxidized ferredoxin [chloroplast] + [GL0501] DGDG(18:2(9Z,12Z)_18:3(9Z,12Z,15Z)) [chloroplastMembrane]. sn-2 acyl-lipid omega-3 desaturase, chloroplastic (EC 1.14.19.35), encoded by ATSus_1_3G20060.
- O2, oxygen [chloroplast] + 2 H+, proton [chloroplast] + 2 Reduced ferredoxin [chloroplast] + [GL0501] DGDG(18:2(9Z,12Z)_18:3(9Z,12Z,15Z)) [chloroplastMembrane] + 70.4346 prot_G00819 [chloroplast] -> 2 H2O, water [chloroplast] + 2 Oxidized ferredoxin [chloroplast] + [GL0501] DGDG(18:3(9Z,12Z,15Z)/18:3(9Z,12Z,15Z)) [chloroplastMembrane]. sn-2 acyl-lipid omega-3 desaturase, chloroplastic (EC 1.14.19.35), encoded by ATSus_1_3G20060.
- O2, oxygen [chloroplast] + 2 H+, proton [chloroplast] + 2 Reduced ferredoxin [chloroplast] + [GL0501] DGDG(18:2(9Z,12Z)_18:3(9Z,12Z,15Z)) [chloroplastMembrane] + 69.0637 prot_G01522 [chloroplast] -> 2 H2O, water [chloroplast] + 2 Oxidized ferredoxin [chloroplast] + [GL0501] DGDG(18:3(9Z,12Z,15Z)/18:3(9Z,12Z,15Z)) [chloroplastMembrane]. sn-2 acyl-lipid omega-3 desaturase, chloroplastic (EC 1.14.19.35), encoded by ATSus_1_5G14330.
- O2, oxygen [chloroplast] + 2 H+, proton [chloroplast] + 2 Reduced ferredoxin [chloroplast] + [GL0501] DGDG(18:2(9Z,12Z)/18:2(9Z,12Z)) [chloroplastMembrane] + 69.0637 prot_G01522 [chloroplast] -> 2 H2O, water [chloroplast] + 2 Oxidized ferredoxin [chloroplast] + [GL0501] DGDG(18:2(9Z,12Z)_18:3(9Z,12Z,15Z)) [chloroplastMembrane]. sn-2 acyl-lipid omega-3 desaturase, chloroplastic (EC 1.14.19.35), encoded by ATSus_1_5G14330.
- O2, oxygen [chloroplast] + 2 H+, proton [chloroplast] + 2 Reduced ferredoxin [chloroplast] + [GL0501] MGDG(16:0/18:2(9Z,12Z)), eukaryotic [chloroplastMembrane] + 70.4346 prot_G00819 [chloroplast] -> 2 H2O, water [chloroplast] + 2 Oxidized ferredoxin [chloroplast] + [GL0501] MGDG(16:0/18:3(9Z,12Z,15Z)), eukaryotic [chloroplastMembrane]. sn-2 acyl-lipid omega-3 desaturase, chloroplastic (EC 1.14.19.35), encoded by ATSus_1_3G20060.
- O2, oxygen [chloroplast] + 2 H+, proton [chloroplast] + 2 Reduced ferredoxin [chloroplast] + [GL0501] MGDG(16:0/18:2(9Z,12Z)), eukaryotic [chloroplastMembrane] + 69.0637 prot_G01522 [chloroplast] -> 2 H2O, water [chloroplast] + 2 Oxidized ferredoxin [chloroplast] + [GL0501] MGDG(16:0/18:3(9Z,12Z,15Z)), eukaryotic [chloroplastMembrane]. sn-2 acyl-lipid omega-3 desaturase, chloroplastic (EC 1.14.19.35), encoded by ATSus_1_5G14330.
- O2, oxygen [chloroplast] + 2 H+, proton [chloroplast] + 2 Reduced ferredoxin [chloroplast] + [GL0501] DGDG(16:0/18:2(9Z,12Z)), eukaryotic [chloroplastMembrane] + 70.4346 prot_G00819 [chloroplast] -> 2 H2O, water [chloroplast] + 2 Oxidized ferredoxin [chloroplast] + [GL0501] DGDG(16:0/18:3(9Z,12Z,15Z)), eukaryotic [chloroplastMembrane]. sn-2 acyl-lipid omega-3 desaturase, chloroplastic (EC 1.14.19.35), encoded by ATSus_1_3G20060.
- O2, oxygen [chloroplast] + 2 H+, proton [chloroplast] + 2 Reduced ferredoxin [chloroplast] + [GL0501] DGDG(16:0/18:2(9Z,12Z)), eukaryotic [chloroplastMembrane] + 69.0637 prot_G01522 [chloroplast] -> 2 H2O, water [chloroplast] + 2 Oxidized ferredoxin [chloroplast] + [GL0501] DGDG(16:0/18:3(9Z,12Z,15Z)), eukaryotic [chloroplastMembrane]. sn-2 acyl-lipid omega-3 desaturase, chloroplastic (EC 1.14.19.35), encoded by ATSus_1_5G14330.

Subsystem: galactolipid synthesis, eukaryotic pathway